Organism: Homo sapiens

## Associated metabolites
PA(22:2(13Z,16Z)/18:4(6Z,9Z,12Z,15Z)); PA(22:2(13Z,16Z)/20:0); PA(22:2(13Z,16Z)/20:1(11Z)); PA(22:2(13Z,16Z)/20:2(11Z,14Z)); PA(22:2(13Z,16Z)/20:3(5Z,11Z,14Z)-O(8,9)); PA(22:2(13Z,16Z)/20:3(5Z,8Z,11Z)); PA(22:2(13Z,16Z)/20:3(5Z,8Z,11Z)-O(14R,15S)); PA(22:2(13Z,16Z)/20:3(5Z,8Z,14Z)-O(11S,12R)); PA(22:2(13Z,16Z)/20:3(6,8,11)-OH(5)); PA(22:2(13Z,16Z)/20:3(8Z,11Z,14Z)); PA(22:2(13Z,16Z)/20:3(8Z,11Z,14Z)-2OH(5,6)); PA(22:2(13Z,16Z)/20:3(8Z,11Z,14Z)-O(5,6)); PA(22:2(13Z,16Z)/20:4(5E,8Z,12Z,14Z)-OH(11R)); PA(22:2(13Z,16Z)/20:4(5Z,7E,11Z,14Z)-OH(9)); PA(22:2(13Z,16Z)/20:4(5Z,8Z,10E,14Z)-OH(12S)); PA(22:2(13Z,16Z)/20:4(5Z,8Z,11Z,13E)+=O(15)); PA(22:2(13Z,16Z)/20:4(5Z,8Z,11Z,13E)-OH(15S)); PA(22:2(13Z,16Z)/20:4(5Z,8Z,11Z,14Z)); PA(22:2(13Z,16Z)/20:4(5Z,8Z,11Z,14Z)-OH(16R)); PA(22:2(13Z,16Z)/20:4(5Z,8Z,11Z,14Z)-OH(17)); PA(22:2(13Z,16Z)/20:4(5Z,8Z,11Z,14Z)-OH(18R)); PA(22:2(13Z,16Z)/20:4(5Z,8Z,11Z,14Z)-OH(19S)); PA(22:2(13Z,16Z)/20:4(5Z,8Z,11Z,14Z)-OH(20)); PA(22:2(13Z,16Z)/20:4(6E,8Z,11Z,13E)-2OH(5S,15S)); PA(22:2(13Z,16Z)/20:4(6E,8Z,11Z,14Z)+=O(5)); PA(22:2(13Z,16Z)/20:4(6E,8Z,11Z,14Z)-OH(5S)); PA(22:2(13Z,16Z)/20:4(6Z,8E,10E,14Z)-2OH(5S,12R)); PA(22:2(13Z,16Z)/20:4(7E,9E,11Z,13E)-3OH(5S,6R,15S)); PA(22:2(13Z,16Z)/20:4(8Z,11Z,14Z,17Z)); PA(22:2(13Z,16Z)/20:4(8Z,11Z,14Z,17Z)-2OH(5S,6R)); PA(22:2(13Z,16Z)/20:5(5Z,8Z,10E,14Z,17Z)-OH(12)); PA(22:2(13Z,16Z)/20:5(5Z,8Z,11Z,14Z,16E)-OH(18)); PA(22:2(13Z,16Z)/20:5(5Z,8Z,11Z,14Z,16E)-OH(18R)); PA(22:2(13Z,16Z)/20:5(5Z,8Z,11Z,14Z,17Z)); PA(22:2(13Z,16Z)/20:5(6E,8Z,11Z,14Z,17Z)-OH(5)); PA(22:2(13Z,16Z)/20:5(7Z,9Z,11E,13E,17Z)-3OH(5,6,15)); PA(22:2(13Z,16Z)/22:0); PA(22:2(13Z,16Z)/22:1(13Z)); PA(22:2(13Z,16Z)/22:2(13Z,16Z)); PA(22:2(13Z,16Z)/22:4(7Z,10Z,13Z,16Z)); PA(22:2(13Z,16Z)/22:5(4Z,7Z,10Z,13Z,16Z)); PA(22:2(13Z,16Z)/22:5(4Z,7Z,10Z,13Z,19Z)-O(16,17)); PA(22:2(13Z,16Z)/22:5(7Z,10Z,13Z,16Z,19Z)); PA(22:2(13Z,16Z)/22:6(4Z,7Z,10Z,12E,16Z,19Z)-OH(14)); PA(22:2(13Z,16Z)/22:6(4Z,7Z,10Z,13E,15E,19Z)-OH(17)); PA(22:2(13Z,16Z)/22:6(4Z,7Z,10Z,13Z,16Z,19Z)); PA(22:2(13Z,16Z)/22:6(4Z,7Z,11E,13Z,15E,19Z)-2OH(10S,17)); PA(22:2(13Z,16Z)/22:6(4Z,8Z,10Z,13Z,16Z,19Z)-OH(7)); PA(22:2(13Z,16Z)/22:6(5Z,7Z,10Z,13Z,16Z,19Z)-OH(4)); PA(22:2(13Z,16Z)/22:6(5Z,8E,10Z,13Z,15E,19Z)-2OH(7S, 17S)); PA(22:2(13Z,16Z)/24:0); PA(22:2(13Z,16Z)/24:1(15Z)); PA(22:2(13Z,16Z)/5-iso PGF2VI); PA(22:2(13Z,16Z)/6 keto-PGF1alpha); PA(22:2(13Z,16Z)/LTE4); PA(22:2(13Z,16Z)/PGD1); PA(22:2(13Z,16Z)/PGD2); PA(22:2(13Z,16Z)/PGE1); PA(22:2(13Z,16Z)/PGE2); PA(22:2(13Z,16Z)/PGF1alpha); PA(22:2(13Z,16Z)/PGF2alpha); PA(22:2(13Z,16Z)/PGJ2); PA(22:2(13Z,16Z)/TXB2); PA(22:4(7Z,10Z,13Z,16Z)/14:0); PA(22:4(7Z,10Z,13Z,16Z)/14:1(9Z)); PA(22:4(7Z,10Z,13Z,16Z)/15:0); PA(22:4(7Z,10Z,13Z,16Z)/16:0); PA(22:4(7Z,10Z,13Z,16Z)/16:1(9Z)); PA(22:4(7Z,10Z,13Z,16Z)/18:0); PA(22:4(7Z,10Z,13Z,16Z)/18:1(11Z)); PA(22:4(7Z,10Z,13Z,16Z)/18:1(12Z)-2OH(9,10)); PA(22:4(7Z,10Z,13Z,16Z)/18:1(12Z)-O(9S,10R)); PA(22:4(7Z,10Z,13Z,16Z)/18:1(9Z)); PA(22:4(7Z,10Z,13Z,16Z)/18:1(9Z)-O(12,13)); PA(22:4(7Z,10Z,13Z,16Z)/18:2(10E,12Z)+=O(9)); PA(22:4(7Z,10Z,13Z,16Z)/18:2(9Z,11E)+=O(13)); PA(22:4(7Z,10Z,13Z,16Z)/18:2(9Z,12Z)); PA(22:4(7Z,10Z,13Z,16Z)/18:3(10,12,15)-OH(9)); PA(22:4(7Z,10Z,13Z,16Z)/18:3(6Z,9Z,12Z)); PA(22:4(7Z,10Z,13Z,16Z)/18:3(9,11,15)-OH(13)); PA(22:4(7Z,10Z,13Z,16Z)/18:3(9Z,12Z,15Z)); PA(22:4(7Z,10Z,13Z,16Z)/18:4(6Z,9Z,12Z,15Z)); PA(22:4(7Z,10Z,13Z,16Z)/20:0); PA(22:4(7Z,10Z,13Z,16Z)/20:1(11Z)); PA(22:4(7Z,10Z,13Z,16Z)/20:2(11Z,14Z)); PA(22:4(7Z,10Z,13Z,16Z)/20:3(5Z,11Z,14Z)-O(8,9)); PA(22:4(7Z,10Z,13Z,16Z)/20:3(5Z,8Z,11Z)); PA(22:4(7Z,10Z,13Z,16Z)/20:3(5Z,8Z,11Z)-O(14R,15S)); PA(22:4(7Z,10Z,13Z,16Z)/20:3(5Z,8Z,14Z)-O(11S,12R)); PA(22:4(7Z,10Z,13Z,16Z)/20:3(6,8,11)-OH(5)); PA(22:4(7Z,10Z,13Z,16Z)/20:3(8Z,11Z,14Z)); PA(22:4(7Z,10Z,13Z,16Z)/20:3(8Z,11Z,14Z)-2OH(5,6)); PA(22:4(7Z,10Z,13Z,16Z)/20:3(8Z,11Z,14Z)-O(5,6)); PA(22:4(7Z,10Z,13Z,16Z)/20:4(5E,8Z,12Z,14Z)-OH(11R)); PA(22:4(7Z,10Z,13Z,16Z)/20:4(5Z,7E,11Z,14Z)-OH(9)); PA(22:4(7Z,10Z,13Z,16Z)/20:4(5Z,8Z,10E,14Z)-OH(12S)); PA(22:4(7Z,10Z,13Z,16Z)/20:4(5Z,8Z,11Z,13E)+=O(15)); PA(22:4(7Z,10Z,13Z,16Z)/20:4(5Z,8Z,11Z,13E)-OH(15S)); PA(22:4(7Z,10Z,13Z,16Z)/20:4(5Z,8Z,11Z,14Z)); PA(22:4(7Z,10Z,13Z,16Z)/20:4(5Z,8Z,11Z,14Z)-OH(16R)); PA(22:4(7Z,10Z,13Z,16Z)/20:4(5Z,8Z,11Z,14Z)-OH(17)); PA(22:4(7Z,10Z,13Z,16Z)/20:4(5Z,8Z,11Z,14Z)-OH(18R)); PA(22:4(7Z,10Z,13Z,16Z)/20:4(5Z,8Z,11Z,14Z)-OH(19S)); PA(22:4(7Z,10Z,13Z,16Z)/20:4(5Z,8Z,11Z,14Z)-OH(20)); PA(22:4(7Z,10Z,13Z,16Z)/20:4(6E,8Z,11Z,13E)-2OH(5S,15S)); PA(22:4(7Z,10Z,13Z,16Z)/20:4(6E,8Z,11Z,14Z)+=O(5)); PA(22:4(7Z,10Z,13Z,16Z)/20:4(6E,8Z,11Z,14Z)-OH(5S)); PA(22:4(7Z,10Z,13Z,16Z)/20:4(6Z,8E,10E,14Z)-2OH(5S,12R)); PA(22:4(7Z,10Z,13Z,16Z)/20:4(7E,9E,11Z,13E)-3OH(5S,6R,15S)); PA(22:4(7Z,10Z,13Z,16Z)/20:4(8Z,11Z,14Z,17Z)); PA(22:4(7Z,10Z,13Z,16Z)/20:4(8Z,11Z,14Z,17Z)-2OH(5S,6R)); PA(22:4(7Z,10Z,13Z,16Z)/20:5(5Z,8Z,10E,14Z,17Z)-OH(12)); PA(22:4(7Z,10Z,13Z,16Z)/20:5(5Z,8Z,11Z,14Z,16E)-OH(18)); PA(22:4(7Z,10Z,13Z,16Z)/20:5(5Z,8Z,11Z,14Z,16E)-OH(18R)); PA(22:4(7Z,10Z,13Z,16Z)/20:5(5Z,8Z,11Z,14Z,17Z)); PA(22:4(7Z,10Z,13Z,16Z)/20:5(6E,8Z,11Z,14Z,17Z)-OH(5)); PA(22:4(7Z,10Z,13Z,16Z)/20:5(7Z,9Z,11E,13E,17Z)-3OH(5,6,15)); PA(22:4(7Z,10Z,13Z,16Z)/22:0); PA(22:4(7Z,10Z,13Z,16Z)/22:1(13Z)); PA(22:4(7Z,10Z,13Z,16Z)/22:2(13Z,16Z)); PA(22:4(7Z,10Z,13Z,16Z)/22:4(7Z,10Z,13Z,16Z)); PA(22:4(7Z,10Z,13Z,16Z)/22:5(4Z,7Z,10Z,13Z,16Z)); PA(22:4(7Z,10Z,13Z,16Z)/22:5(4Z,7Z,10Z,13Z,19Z)-O(16,17)); PA(22:4(7Z,10Z,13Z,16Z)/22:5(7Z,10Z,13Z,16Z,19Z)); PA(22:4(7Z,10Z,13Z,16Z)/22:6(4Z,7Z,10Z,12E,16Z,19Z)-OH(14)); PA(22:4(7Z,10Z,13Z,16Z)/22:6(4Z,7Z,10Z,13E,15E,19Z)-OH(17)); PA(22:4(7Z,10Z,13Z,16Z)/22:6(4Z,7Z,10Z,13Z,16Z,19Z)); PA(22:4(7Z,10Z,13Z,16Z)/22:6(4Z,7Z,11E,13Z,15E,19Z)-2OH(10S,17)); PA(22:4(7Z,10Z,13Z,16Z)/22:6(4Z,8Z,10Z,13Z,16Z,19Z)-OH(7)); PA(22:4(7Z,10Z,13Z,16Z)/22:6(5Z,7Z,10Z,13Z,16Z,19Z)-OH(4)); PA(22:4(7Z,10Z,13Z,16Z)/22:6(5Z,8E,10Z,13Z,15E,19Z)-2OH(7S, 17S)); PA(22:4(7Z,10Z,13Z,16Z)/24:0); PA(22:4(7Z,10Z,13Z,16Z)/24:1(15Z)); PA(22:4(7Z,10Z,13Z,16Z)/5-iso PGF2VI); PA(22:4(7Z,10Z,13Z,16Z)/6 keto-PGF1alpha); PA(22:4(7Z,10Z,13Z,16Z)/LTE4); PA(22:4(7Z,10Z,13Z,16Z)/PGD1); PA(22:4(7Z,10Z,13Z,16Z)/PGD2); PA(22:4(7Z,10Z,13Z,16Z)/PGE1); PA(22:4(7Z,10Z,13Z,16Z)/PGE2); PA(22:4(7Z,10Z,13Z,16Z)/PGF1alpha); PA(22:4(7Z,10Z,13Z,16Z)/PGF2alpha); PA(22:4(7Z,10Z,13Z,16Z)/PGJ2); PA(22:4(7Z,10Z,13Z,16Z)/TXB2); PA(22:5(4Z,7Z,10Z,13Z,16Z)/14:0); PA(22:5(4Z,7Z,10Z,13Z,16Z)/14:1(9Z)); PA(22:5(4Z,7Z,10Z,13Z,16Z)/15:0); PA(22:5(4Z,7Z,10Z,13Z,16Z)/16:0); PA(22:5(4Z,7Z,10Z,13Z,16Z)/16:1(9Z)); PA(22:5(4Z,7Z,10Z,13Z,16Z)/18:0); PA(22:5(4Z,7Z,10Z,13Z,16Z)/18:1(11Z)); PA(22:5(4Z,7Z,10Z,13Z,16Z)/18:1(12Z)-2OH(9,10)); PA(22:5(4Z,7Z,10Z,13Z,16Z)/18:1(12Z)-O(9S,10R)); PA(22:5(4Z,7Z,10Z,13Z,16Z)/18:1(9Z)); PA(22:5(4Z,7Z,10Z,13Z,16Z)/18:1(9Z)-O(12,13)); PA(22:5(4Z,7Z,10Z,13Z,16Z)/18:2(10E,12Z)+=O(9)); PA(22:5(4Z,7Z,10Z,13Z,16Z)/18:2(9Z,11E)+=O(13)); PA(22:5(4Z,7Z,10Z,13Z,16Z)/18:2(9Z,12Z)); PA(22:5(4Z,7Z,10Z,13Z,16Z)/18:3(10,12,15)-OH(9)); PA(22:5(4Z,7Z,10Z,13Z,16Z)/18:3(6Z,9Z,12Z)); PA(22:5(4Z,7Z,10Z,13Z,16Z)/18:3(9,11,15)-OH(13)); PA(22:5(4Z,7Z,10Z,13Z,16Z)/18:3(9Z,12Z,15Z)); PA(22:5(4Z,7Z,10Z,13Z,16Z)/18:4(6Z,9Z,12Z,15Z)); PA(22:5(4Z,7Z,10Z,13Z,16Z)/20:0); PA(22:5(4Z,7Z,10Z,13Z,16Z)/20:1(11Z)); PA(22:5(4Z,7Z,10Z,13Z,16Z)/20:2(11Z,14Z)); PA(22:5(4Z,7Z,10Z,13Z,16Z)/20:3(5Z,11Z,14Z)-O(8,9)); PA(22:5(4Z,7Z,10Z,13Z,16Z)/20:3(5Z,8Z,11Z)); PA(22:5(4Z,7Z,10Z,13Z,16Z)/20:3(5Z,8Z,11Z)-O(14R,15S)); PA(22:5(4Z,7Z,10Z,13Z,16Z)/20:3(5Z,8Z,14Z)-O(11S,12R)); PA(22:5(4Z,7Z,10Z,13Z,16Z)/20:3(6,8,11)-OH(5)); PA(22:5(4Z,7Z,10Z,13Z,16Z)/20:3(8Z,11Z,14Z)); PA(22:5(4Z,7Z,10Z,13Z,16Z)/20:3(8Z,11Z,14Z)-2OH(5,6)); PA(22:5(4Z,7Z,10Z,13Z,16Z)/20:3(8Z,11Z,14Z)-O(5,6)); PA(22:5(4Z,7Z,10Z,13Z,16Z)/20:4(5E,8Z,12Z,14Z)-OH(11R)); PA(22:5(4Z,7Z,10Z,13Z,16Z)/20:4(5Z,7E,11Z,14Z)-OH(9)); PA(22:5(4Z,7Z,10Z,13Z,16Z)/20:4(5Z,8Z,10E,14Z)-OH(12S)); PA(22:5(4Z,7Z,10Z,13Z,16Z)/20:4(5Z,8Z,11Z,13E)+=O(15)); PA(22:5(4Z,7Z,10Z,13Z,16Z)/20:4(5Z,8Z,11Z,13E)-OH(15S)); PA(22:5(4Z,7Z,10Z,13Z,16Z)/20:4(5Z,8Z,11Z,14Z)); PA(22:5(4Z,7Z,10Z,13Z,16Z)/20:4(5Z,8Z,11Z,14Z)-OH(16R)); PA(22:5(4Z,7Z,10Z,13Z,16Z)/20:4(5Z,8Z,11Z,14Z)-OH(18R)); PA(22:5(4Z,7Z,10Z,13Z,16Z)/20:4(5Z,8Z,11Z,14Z)-OH(19S)); PA(22:5(4Z,7Z,10Z,13Z,16Z)/20:4(5Z,8Z,11Z,14Z)-OH(20)); PA(22:5(4Z,7Z,10Z,13Z,16Z)/20:4(6E,8Z,11Z,13E)-2OH(5S,15S)); PA(22:5(4Z,7Z,10Z,13Z,16Z)/20:4(6E,8Z,11Z,14Z)+=O(5)); PA(22:5(4Z,7Z,10Z,13Z,16Z)/20:4(6E,8Z,11Z,14Z)-OH(5S)); PA(22:5(4Z,7Z,10Z,13Z,16Z)/20:4(6Z,8E,10E,14Z)-2OH(5S,12R)); PA(22:5(4Z,7Z,10Z,13Z,16Z)/20:4(7E,9E,11Z,13E)-3OH(5S,6R,15S)); PA(22:5(4Z,7Z,10Z,13Z,16Z)/20:4(8Z,11Z,14Z,17Z)); PA(22:5(4Z,7Z,10Z,13Z,16Z)/20:4(8Z,11Z,14Z,17Z)-2OH(5S,6R)); PA(22:5(4Z,7Z,10Z,13Z,16Z)/20:5(5Z,8Z,10E,14Z,17Z)-OH(12)); PA(22:5(4Z,7Z,10Z,13Z,16Z)/20:5(5Z,8Z,11Z,14Z,16E)-OH(18)); PA(22:5(4Z,7Z,10Z,13Z,16Z)/20:5(5Z,8Z,11Z,14Z,16E)-OH(18R)); PA(22:5(4Z,7Z,10Z,13Z,16Z)/20:5(5Z,8Z,11Z,14Z,17Z)); PA(22:5(4Z,7Z,10Z,13Z,16Z)/20:5(6E,8Z,11Z,14Z,17Z)-OH(5)); PA(22:5(4Z,7Z,10Z,13Z,16Z)/20:5(7Z,9Z,11E,13E,17Z)-3OH(5,6,15)); PA(22:5(4Z,7Z,10Z,13Z,16Z)/22:0); PA(22:5(4Z,7Z,10Z,13Z,16Z)/22:1(13Z)); PA(22:5(4Z,7Z,10Z,13Z,16Z)/22:2(13Z,16Z)); PA(22:5(4Z,7Z,10Z,13Z,16Z)/22:4(7Z,10Z,13Z,16Z)); PA(22:5(4Z,7Z,10Z,13Z,16Z)/22:5(4Z,7Z,10Z,13Z,16Z)); PA(22:5(4Z,7Z,10Z,13Z,16Z)/22:5(4Z,7Z,10Z,13Z,19Z)-O(16,17)); PA(22:5(4Z,7Z,10Z,13Z,16Z)/22:5(7Z,10Z,13Z,16Z,19Z)); PA(22:5(4Z,7Z,10Z,13Z,16Z)/22:6(4Z,7Z,10Z,12E,16Z,19Z)-OH(14)); PA(22:5(4Z,7Z,10Z,13Z,16Z)/22:6(4Z,7Z,10Z,13E,15E,19Z)-OH(17)); PA(22:5(4Z,7Z,10Z,13Z,16Z)/22:6(4Z,7Z,10Z,13Z,16Z,19Z)); PA(22:5(4Z,7Z,10Z,13Z,16Z)/22:6(4Z,7Z,11E,13Z,15E,19Z)-2OH(10S,17)); PA(22:5(4Z,7Z,10Z,13Z,16Z)/22:6(4Z,8Z,10Z,13Z,16Z,19Z)-OH(7)); PA(22:5(4Z,7Z,10Z,13Z,16Z)/22:6(5Z,7Z,10Z,13Z,16Z,19Z)-OH(4)); PA(22:5(4Z,7Z,10Z,13Z,16Z)/22:6(5Z,8E,10Z,13Z,15E,19Z)-2OH(7S, 17S)); PA(22:5(4Z,7Z,10Z,13Z,16Z)/24:0); PA(22:5(4Z,7Z,10Z,13Z,16Z)/24:1(15Z)); PA(22:5(4Z,7Z,10Z,13Z,16Z)/5-iso PGF2VI); PA(22:5(4Z,7Z,10Z,13Z,16Z)/6 keto-PGF1alpha); PA(22:5(4Z,7Z,10Z,13Z,16Z)/LTE4); PA(22:5(4Z,7Z,10Z,13Z,16Z)/PGD1); PA(22:5(4Z,7Z,10Z,13Z,16Z)/PGD2); PA(22:5(4Z,7Z,10Z,13Z,16Z)/PGE1); PA(22:5(4Z,7Z,10Z,13Z,16Z)/PGE2); PA(22:5(4Z,7Z,10Z,13Z,16Z)/PGF1alpha); PA(22:5(4Z,7Z,10Z,13Z,16Z)/PGF2alpha); PA(22:5(4Z,7Z,10Z,13Z,16Z)/PGJ2); PA(22:5(4Z,7Z,10Z,13Z,16Z)/TXB2); PA(22:5(4Z,7Z,10Z,13Z,19Z)-O(16,17)/10:0); PA(22:5(4Z,7Z,10Z,13Z,19Z)-O(16,17)/12:0); PA(22:5(4Z,7Z,10Z,13Z,19Z)-O(16,17)/13:0); PA(22:5(4Z,7Z,10Z,13Z,19Z)-O(16,17)/14:0); PA(22:5(4Z,7Z,10Z,13Z,19Z)-O(16,17)/14:1(9Z)); PA(22:5(4Z,7Z,10Z,13Z,19Z)-O(16,17)/15:0); PA(22:5(4Z,7Z,10Z,13Z,19Z)-O(16,17)/16:0); PA(22:5(4Z,7Z,10Z,13Z,19Z)-O(16,17)/16:1(9Z)); PA(22:5(4Z,7Z,10Z,13Z,19Z)-O(16,17)/17:0); PA(22:5(4Z,7Z,10Z,13Z,19Z)-O(16,17)/18:0); PA(22:5(4Z,7Z,10Z,13Z,19Z)-O(16,17)/18:1(11Z)); PA(22:5(4Z,7Z,10Z,13Z,19Z)-O(16,17)/18:1(9Z)); PA(22:5(4Z,7Z,10Z,13Z,19Z)-O(16,17)/18:2(9Z,11Z)); PA(22:5(4Z,7Z,10Z,13Z,19Z)-O(16,17)/18:2(9Z,12Z)); PA(22:5(4Z,7Z,10Z,13Z,19Z)-O(16,17)/18:3(6Z,9Z,12Z)); PA(22:5(4Z,7Z,10Z,13Z,19Z)-O(16,17)/18:3(9Z,12Z,15Z)); PA(22:5(4Z,7Z,10Z,13Z,19Z)-O(16,17)/18:4(6Z,9Z,12Z,15Z)); PA(22:5(4Z,7Z,10Z,13Z,19Z)-O(16,17)/19:0); PA(22:5(4Z,7Z,10Z,13Z,19Z)-O(16,17)/19:2(10Z,13Z)); PA(22:5(4Z,7Z,10Z,13Z,19Z)-O(16,17)/20:0); PA(22:5(4Z,7Z,10Z,13Z,19Z)-O(16,17)/20:1(11Z)); PA(22:5(4Z,7Z,10Z,13Z,19Z)-O(16,17)/20:2(11Z,14Z)); PA(22:5(4Z,7Z,10Z,13Z,19Z)-O(16,17)/20:3(5Z,8Z,11Z)); PA(22:5(4Z,7Z,10Z,13Z,19Z)-O(16,17)/20:3(8Z,11Z,14Z)); PA(22:5(4Z,7Z,10Z,13Z,19Z)-O(16,17)/20:4(5Z,8Z,11Z,14Z)); PA(22:5(4Z,7Z,10Z,13Z,19Z)-O(16,17)/20:4(8Z,11Z,14Z,17Z)); PA(22:5(4Z,7Z,10Z,13Z,19Z)-O(16,17)/20:5(5Z,8Z,11Z,14Z,17Z)); PA(22:5(4Z,7Z,10Z,13Z,19Z)-O(16,17)/21:0); PA(22:5(4Z,7Z,10Z,13Z,19Z)-O(16,17)/22:0); PA(22:5(4Z,7Z,10Z,13Z,19Z)-O(16,17)/22:1(13Z)); PA(22:5(4Z,7Z,10Z,13Z,19Z)-O(16,17)/22:2(13Z,16Z)); PA(22:5(4Z,7Z,10Z,13Z,19Z)-O(16,17)/22:4(7Z,10Z,13Z,16Z)); PA(22:5(4Z,7Z,10Z,13Z,19Z)-O(16,17)/22:5(4Z,7Z,10Z,13Z,16Z)); PA(22:5(4Z,7Z,10Z,13Z,19Z)-O(16,17)/22:5(7Z,10Z,13Z,16Z,19Z)); PA(22:5(4Z,7Z,10Z,13Z,19Z)-O(16,17)/22:6(4Z,7Z,10Z,13Z,16Z,19Z)); PA(22:5(4Z,7Z,10Z,13Z,19Z)-O(16,17)/24:0); PA(22:5(4Z,7Z,10Z,13Z,19Z)-O(16,17)/24:1(15Z)); PA(22:5(4Z,7Z,10Z,13Z,19Z)-O(16,17)/2:0); PA(22:5(4Z,7Z,10Z,13Z,19Z)-O(16,17)/8:0); PA(22:5(4Z,7Z,10Z,13Z,19Z)-O(16,17)/a-13:0); PA(22:5(4Z,7Z,10Z,13Z,19Z)-O(16,17)/a-15:0); PA(22:5(4Z,7Z,10Z,13Z,19Z)-O(16,17)/a-17:0); PA(22:5(4Z,7Z,10Z,13Z,19Z)-O(16,17)/a-21:0); PA(22:5(4Z,7Z,10Z,13Z,19Z)-O(16,17)/a-25:0); PA(22:5(4Z,7Z,10Z,13Z,19Z)-O(16,17)/i-12:0); PA(22:5(4Z,7Z,10Z,13Z,19Z)-O(16,17)/i-13:0); PA(22:5(4Z,7Z,10Z,13Z,19Z)-O(16,17)/i-14:0); PA(22:5(4Z,7Z,10Z,13Z,19Z)-O(16,17)/i-15:0); PA(22:5(4Z,7Z,10Z,13Z,19Z)-O(16,17)/i-16:0); PA(22:5(4Z,7Z,10Z,13Z,19Z)-O(16,17)/i-17:0); PA(22:5(4Z,7Z,10Z,13Z,19Z)-O(16,17)/i-18:0); PA(22:5(4Z,7Z,10Z,13Z,19Z)-O(16,17)/i-19:0); PA(22:5(4Z,7Z,10Z,13Z,19Z)-O(16,17)/i-20:0); PA(22:5(4Z,7Z,10Z,13Z,19Z)-O(16,17)/i-21:0); PA(22:5(4Z,7Z,10Z,13Z,19Z)-O(16,17)/i-22:0); PA(22:5(4Z,7Z,10Z,13Z,19Z)-O(16,17)/i-24:0); PA(22:5(4Z,7Z,10Z,13Z,19Z)-O(16,17)/P-16:0); PA(22:5(7Z,10Z,13Z,16Z,19Z)/14:0); PA(22:5(7Z,10Z,13Z,16Z,19Z)/14:1(9Z)); PA(22:5(7Z,10Z,13Z,16Z,19Z)/15:0); PA(22:5(7Z,10Z,13Z,16Z,19Z)/16:0); PA(22:5(7Z,10Z,13Z,16Z,19Z)/16:1(9Z)); PA(22:5(7Z,10Z,13Z,16Z,19Z)/18:0); PA(22:5(7Z,10Z,13Z,16Z,19Z)/18:1(11Z)); PA(22:5(7Z,10Z,13Z,16Z,19Z)/18:1(12Z)-2OH(9,10)); PA(22:5(7Z,10Z,13Z,16Z,19Z)/18:1(12Z)-O(9S,10R)); PA(22:5(7Z,10Z,13Z,16Z,19Z)/18:1(9Z)); PA(22:5(7Z,10Z,13Z,16Z,19Z)/18:1(9Z)-O(12,13)); PA(22:5(7Z,10Z,13Z,16Z,19Z)/18:2(10E,12Z)+=O(9)); PA(22:5(7Z,10Z,13Z,16Z,19Z)/18:2(9Z,11E)+=O(13)); PA(22:5(7Z,10Z,13Z,16Z,19Z)/18:2(9Z,12Z)); PA(22:5(7Z,10Z,13Z,16Z,19Z)/18:3(10,12,15)-OH(9)); PA(22:5(7Z,10Z,13Z,16Z,19Z)/18:3(6Z,9Z,12Z)); PA(22:5(7Z,10Z,13Z,16Z,19Z)/18:3(9,11,15)-OH(13)); PA(22:5(7Z,10Z,13Z,16Z,19Z)/18:3(9Z,12Z,15Z)); PA(22:5(7Z,10Z,13Z,16Z,19Z)/18:4(6Z,9Z,12Z,15Z)); PA(22:5(7Z,10Z,13Z,16Z,19Z)/20:0); PA(22:5(7Z,10Z,13Z,16Z,19Z)/20:1(11Z)); PA(22:5(7Z,10Z,13Z,16Z,19Z)/20:2(11Z,14Z)); PA(22:5(7Z,10Z,13Z,16Z,19Z)/20:3(5Z,11Z,14Z)-O(8,9)); PA(22:5(7Z,10Z,13Z,16Z,19Z)/20:3(5Z,8Z,11Z)); PA(22:5(7Z,10Z,13Z,16Z,19Z)/20:3(5Z,8Z,11Z)-O(14R,15S)); PA(22:5(7Z,10Z,13Z,16Z,19Z)/20:3(5Z,8Z,14Z)-O(11S,12R)); PA(22:5(7Z,10Z,13Z,16Z,19Z)/20:3(6,8,11)-OH(5)); PA(22:5(7Z,10Z,13Z,16Z,19Z)/20:3(8Z,11Z,14Z)); PA(22:5(7Z,10Z,13Z,16Z,19Z)/20:3(8Z,11Z,14Z)-2OH(5,6)); PA(22:5(7Z,10Z,13Z,16Z,19Z)/20:3(8Z,11Z,14Z)-O(5,6)); PA(22:5(7Z,10Z,13Z,16Z,19Z)/20:4(5E,8Z,12Z,14Z)-OH(11R)); PA(22:5(7Z,10Z,13Z,16Z,19Z)/20:4(5Z,7E,11Z,14Z)-OH(9)); PA(22:5(7Z,10Z,13Z,16Z,19Z)/20:4(5Z,8Z,10E,14Z)-OH(12S)); PA(22:5(7Z,10Z,13Z,16Z,19Z)/20:4(5Z,8Z,11Z,13E)+=O(15)); PA(22:5(7Z,10Z,13Z,16Z,19Z)/20:4(5Z,8Z,11Z,13E)-OH(15S)); PA(22:5(7Z,10Z,13Z,16Z,19Z)/20:4(5Z,8Z,11Z,14Z)); PA(22:5(7Z,10Z,13Z,16Z,19Z)/20:4(5Z,8Z,11Z,14Z)-OH(16R)); PA(22:5(7Z,10Z,13Z,16Z,19Z)/20:4(5Z,8Z,11Z,14Z)-OH(17)); PA(22:5(7Z,10Z,13Z,16Z,19Z)/20:4(5Z,8Z,11Z,14Z)-OH(18R)); PA(22:5(7Z,10Z,13Z,16Z,19Z)/20:4(5Z,8Z,11Z,14Z)-OH(19S)); PA(22:5(7Z,10Z,13Z,16Z,19Z)/20:4(5Z,8Z,11Z,14Z)-OH(20)); PA(22:5(7Z,10Z,13Z,16Z,19Z)/20:4(6E,8Z,11Z,13E)-2OH(5S,15S)); PA(22:5(7Z,10Z,13Z,16Z,19Z)/20:4(6E,8Z,11Z,14Z)+=O(5)); PA(22:5(7Z,10Z,13Z,16Z,19Z)/20:4(6E,8Z,11Z,14Z)-OH(5S)); PA(22:5(7Z,10Z,13Z,16Z,19Z)/20:4(6Z,8E,10E,14Z)-2OH(5S,12R)); PA(22:5(7Z,10Z,13Z,16Z,19Z)/20:4(7E,9E,11Z,13E)-3OH(5S,6R,15S)); PA(22:5(7Z,10Z,13Z,16Z,19Z)/20:4(8Z,11Z,14Z,17Z)); PA(22:5(7Z,10Z,13Z,16Z,19Z)/20:4(8Z,11Z,14Z,17Z)-2OH(5S,6R)); PA(22:5(7Z,10Z,13Z,16Z,19Z)/20:5(5Z,8Z,10E,14Z,17Z)-OH(12)); PA(22:5(7Z,10Z,13Z,16Z,19Z)/20:5(5Z,8Z,11Z,14Z,16E)-OH(18)); PA(22:5(7Z,10Z,13Z,16Z,19Z)/20:5(5Z,8Z,11Z,14Z,16E)-OH(18R)); PA(22:5(7Z,10Z,13Z,16Z,19Z)/20:5(5Z,8Z,11Z,14Z,17Z)); PA(22:5(7Z,10Z,13Z,16Z,19Z)/20:5(6E,8Z,11Z,14Z,17Z)-OH(5)); PA(22:5(7Z,10Z,13Z,16Z,19Z)/20:5(7Z,9Z,11E,13E,17Z)-3OH(5,6,15)); PA(22:5(7Z,10Z,13Z,16Z,19Z)/22:0); PA(22:5(7Z,10Z,13Z,16Z,19Z)/22:1(13Z)); PA(22:5(7Z,10Z,13Z,16Z,19Z)/22:2(13Z,16Z)); PA(22:5(7Z,10Z,13Z,16Z,19Z)/22:4(7Z,10Z,13Z,16Z)); PA(22:5(7Z,10Z,13Z,16Z,19Z)/22:5(4Z,7Z,10Z,13Z,16Z)); PA(22:5(7Z,10Z,13Z,16Z,19Z)/22:5(4Z,7Z,10Z,13Z,19Z)-O(16,17)); PA(22:5(7Z,10Z,13Z,16Z,19Z)/22:5(7Z,10Z,13Z,16Z,19Z)); PA(22:5(7Z,10Z,13Z,16Z,19Z)/22:6(4Z,7Z,10Z,12E,16Z,19Z)-OH(14)); PA(22:5(7Z,10Z,13Z,16Z,19Z)/22:6(4Z,7Z,10Z,13E,15E,19Z)-OH(17)); PA(22:5(7Z,10Z,13Z,16Z,19Z)/22:6(4Z,7Z,10Z,13Z,16Z,19Z)); PA(22:5(7Z,10Z,13Z,16Z,19Z)/22:6(4Z,7Z,11E,13Z,15E,19Z)-2OH(10S,17)); PA(22:5(7Z,10Z,13Z,16Z,19Z)/22:6(4Z,8Z,10Z,13Z,16Z,19Z)-OH(7)); PA(22:5(7Z,10Z,13Z,16Z,19Z)/22:6(5Z,7Z,10Z,13Z,16Z,19Z)-OH(4)); PA(22:5(7Z,10Z,13Z,16Z,19Z)/22:6(5Z,8E,10Z,13Z,15E,19Z)-2OH(7S, 17S)); PA(22:5(7Z,10Z,13Z,16Z,19Z)/24:0); PA(22:5(7Z,10Z,13Z,16Z,19Z)/24:1(15Z)); PA(22:5(7Z,10Z,13Z,16Z,19Z)/5-iso PGF2VI); PA(22:5(7Z,10Z,13Z,16Z,19Z)/6 keto-PGF1alpha); PA(22:5(7Z,10Z,13Z,16Z,19Z)/LTE4); PA(22:5(7Z,10Z,13Z,16Z,19Z)/PGD1); PA(22:5(7Z,10Z,13Z,16Z,19Z)/PGD2); PA(22:5(7Z,10Z,13Z,16Z,19Z)/PGE1); PA(22:5(7Z,10Z,13Z,16Z,19Z)/PGE2); PA(22:5(7Z,10Z,13Z,16Z,19Z)/PGF1alpha); PA(22:5(7Z,10Z,13Z,16Z,19Z)/PGF2alpha); PA(22:5(7Z,10Z,13Z,16Z,19Z)/PGJ2); PA(22:5(7Z,10Z,13Z,16Z,19Z)/TXB2); PA(22:6(4Z,7Z,10Z,12E,16Z,19Z)-OH(14)/10:0); PA(22:6(4Z,7Z,10Z,12E,16Z,19Z)-OH(14)/12:0); PA(22:6(4Z,7Z,10Z,12E,16Z,19Z)-OH(14)/13:0); PA(22:6(4Z,7Z,10Z,12E,16Z,19Z)-OH(14)/14:0); PA(22:6(4Z,7Z,10Z,12E,16Z,19Z)-OH(14)/14:1(9Z)); PA(22:6(4Z,7Z,10Z,12E,16Z,19Z)-OH(14)/15:0); PA(22:6(4Z,7Z,10Z,12E,16Z,19Z)-OH(14)/16:0); PA(22:6(4Z,7Z,10Z,12E,16Z,19Z)-OH(14)/16:1(9Z)); PA(22:6(4Z,7Z,10Z,12E,16Z,19Z)-OH(14)/17:0); PA(22:6(4Z,7Z,10Z,12E,16Z,19Z)-OH(14)/18:0); PA(22:6(4Z,7Z,10Z,12E,16Z,19Z)-OH(14)/18:1(11Z)); PA(22:6(4Z,7Z,10Z,12E,16Z,19Z)-OH(14)/18:1(9Z)); PA(22:6(4Z,7Z,10Z,12E,16Z,19Z)-OH(14)/18:2(9Z,11Z)); PA(22:6(4Z,7Z,10Z,12E,16Z,19Z)-OH(14)/18:2(9Z,12Z)); PA(22:6(4Z,7Z,10Z,12E,16Z,19Z)-OH(14)/18:3(6Z,9Z,12Z)); PA(22:6(4Z,7Z,10Z,12E,16Z,19Z)-OH(14)/18:3(9Z,12Z,15Z)); PA(22:6(4Z,7Z,10Z,12E,16Z,19Z)-OH(14)/18:4(6Z,9Z,12Z,15Z)); PA(22:6(4Z,7Z,10Z,12E,16Z,19Z)-OH(14)/19:0); PA(22:6(4Z,7Z,10Z,12E,16Z,19Z)-OH(14)/19:2(10Z,13Z)); PA(22:6(4Z,7Z,10Z,12E,16Z,19Z)-OH(14)/20:0); PA(22:6(4Z,7Z,10Z,12E,16Z,19Z)-OH(14)/20:1(11Z)); PA(22:6(4Z,7Z,10Z,12E,16Z,19Z)-OH(14)/20:3(5Z,8Z,11Z)); PA(22:6(4Z,7Z,10Z,12E,16Z,19Z)-OH(14)/20:3(8Z,11Z,14Z)); PA(22:6(4Z,7Z,10Z,12E,16Z,19Z)-OH(14)/20:4(5Z,8Z,11Z,14Z)); PA(22:6(4Z,7Z,10Z,12E,16Z,19Z)-OH(14)/20:4(8Z,11Z,14Z,17Z)); PA(22:6(4Z,7Z,10Z,12E,16Z,19Z)-OH(14)/20:5(5Z,8Z,11Z,14Z,17Z)); PA(22:6(4Z,7Z,10Z,12E,16Z,19Z)-OH(14)/21:0); PA(22:6(4Z,7Z,10Z,12E,16Z,19Z)-OH(14)/22:0); PA(22:6(4Z,7Z,10Z,12E,16Z,19Z)-OH(14)/22:1(13Z)); PA(22:6(4Z,7Z,10Z,12E,16Z,19Z)-OH(14)/22:2(13Z,16Z)); PA(22:6(4Z,7Z,10Z,12E,16Z,19Z)-OH(14)/22:4(7Z,10Z,13Z,16Z)); PA(22:6(4Z,7Z,10Z,12E,16Z,19Z)-OH(14)/22:5(4Z,7Z,10Z,13Z,16Z)); PA(22:6(4Z,7Z,10Z,12E,16Z,19Z)-OH(14)/22:5(7Z,10Z,13Z,16Z,19Z)); PA(22:6(4Z,7Z,10Z,12E,16Z,19Z)-OH(14)/22:6(4Z,7Z,10Z,13Z,16Z,19Z)); PA(22:6(4Z,7Z,10Z,12E,16Z,19Z)-OH(14)/24:0); PA(22:6(4Z,7Z,10Z,12E,16Z,19Z)-OH(14)/24:1(15Z)); PA(22:6(4Z,7Z,10Z,12E,16Z,19Z)-OH(14)/2:0); PA(22:6(4Z,7Z,10Z,12E,16Z,19Z)-OH(14)/8:0); PA(22:6(4Z,7Z,10Z,12E,16Z,19Z)-OH(14)/a-13:0); PA(22:6(4Z,7Z,10Z,12E,16Z,19Z)-OH(14)/a-15:0); PA(22:6(4Z,7Z,10Z,12E,16Z,19Z)-OH(14)/a-17:0); PA(22:6(4Z,7Z,10Z,12E,16Z,19Z)-OH(14)/a-21:0); PA(22:6(4Z,7Z,10Z,12E,16Z,19Z)-OH(14)/a-25:0); PA(22:6(4Z,7Z,10Z,12E,16Z,19Z)-OH(14)/i-12:0); PA(22:6(4Z,7Z,10Z,12E,16Z,19Z)-OH(14)/i-13:0); PA(22:6(4Z,7Z,10Z,12E,16Z,19Z)-OH(14)/i-14:0); PA(22:6(4Z,7Z,10Z,12E,16Z,19Z)-OH(14)/i-15:0); PA(22:6(4Z,7Z,10Z,12E,16Z,19Z)-OH(14)/i-16:0); PA(22:6(4Z,7Z,10Z,12E,16Z,19Z)-OH(14)/i-17:0); PA(22:6(4Z,7Z,10Z,12E,16Z,19Z)-OH(14)/i-18:0); PA(22:6(4Z,7Z,10Z,12E,16Z,19Z)-OH(14)/i-19:0); PA(22:6(4Z,7Z,10Z,12E,16Z,19Z)-OH(14)/i-20:0); PA(22:6(4Z,7Z,10Z,12E,16Z,19Z)-OH(14)/i-21:0); PA(22:6(4Z,7Z,10Z,12E,16Z,19Z)-OH(14)/i-22:0); PA(22:6(4Z,7Z,10Z,12E,16Z,19Z)-OH(14)/i-24:0); PA(22:6(4Z,7Z,10Z,12E,16Z,19Z)-OH(14)/P-16:0); PA(22:6(4Z,7Z,10Z,13E,15E,19Z)-OH(17)/10:0); PA(22:6(4Z,7Z,10Z,13E,15E,19Z)-OH(17)/12:0); PA(22:6(4Z,7Z,10Z,13E,15E,19Z)-OH(17)/13:0); PA(22:6(4Z,7Z,10Z,13E,15E,19Z)-OH(17)/14:0); PA(22:6(4Z,7Z,10Z,13E,15E,19Z)-OH(17)/14:1(9Z)); PA(22:6(4Z,7Z,10Z,13E,15E,19Z)-OH(17)/15:0); PA(22:6(4Z,7Z,10Z,13E,15E,19Z)-OH(17)/16:0); PA(22:6(4Z,7Z,10Z,13E,15E,19Z)-OH(17)/16:1(9Z)); PA(22:6(4Z,7Z,10Z,13E,15E,19Z)-OH(17)/17:0); PA(22:6(4Z,7Z,10Z,13E,15E,19Z)-OH(17)/18:0); PA(22:6(4Z,7Z,10Z,13E,15E,19Z)-OH(17)/18:1(11Z)); PA(22:6(4Z,7Z,10Z,13E,15E,19Z)-OH(17)/18:1(9Z)); PA(22:6(4Z,7Z,10Z,13E,15E,19Z)-OH(17)/18:2(9Z,11Z)); PA(22:6(4Z,7Z,10Z,13E,15E,19Z)-OH(17)/18:2(9Z,12Z)); PA(22:6(4Z,7Z,10Z,13E,15E,19Z)-OH(17)/18:3(6Z,9Z,12Z)); PA(22:6(4Z,7Z,10Z,13E,15E,19Z)-OH(17)/18:3(9Z,12Z,15Z)); PA(22:6(4Z,7Z,10Z,13E,15E,19Z)-OH(17)/18:4(6Z,9Z,12Z,15Z)); PA(22:6(4Z,7Z,10Z,13E,15E,19Z)-OH(17)/19:0); PA(22:6(4Z,7Z,10Z,13E,15E,19Z)-OH(17)/19:2(10Z,13Z)); PA(22:6(4Z,7Z,10Z,13E,15E,19Z)-OH(17)/20:0); PA(22:6(4Z,7Z,10Z,13E,15E,19Z)-OH(17)/20:1(11Z)); PA(22:6(4Z,7Z,10Z,13E,15E,19Z)-OH(17)/20:2(11Z,14Z)); PA(22:6(4Z,7Z,10Z,13E,15E,19Z)-OH(17)/20:3(5Z,8Z,11Z)); PA(22:6(4Z,7Z,10Z,13E,15E,19Z)-OH(17)/20:3(8Z,11Z,14Z)); PA(22:6(4Z,7Z,10Z,13E,15E,19Z)-OH(17)/20:4(5Z,8Z,11Z,14Z)); PA(22:6(4Z,7Z,10Z,13E,15E,19Z)-OH(17)/20:4(8Z,11Z,14Z,17Z)); PA(22:6(4Z,7Z,10Z,13E,15E,19Z)-OH(17)/20:5(5Z,8Z,11Z,14Z,17Z)); PA(22:6(4Z,7Z,10Z,13E,15E,19Z)-OH(17)/21:0); PA(22:6(4Z,7Z,10Z,13E,15E,19Z)-OH(17)/22:0); PA(22:6(4Z,7Z,10Z,13E,15E,19Z)-OH(17)/22:1(13Z)); PA(22:6(4Z,7Z,10Z,13E,15E,19Z)-OH(17)/22:2(13Z,16Z)); PA(22:6(4Z,7Z,10Z,13E,15E,19Z)-OH(17)/22:4(7Z,10Z,13Z,16Z)); PA(22:6(4Z,7Z,10Z,13E,15E,19Z)-OH(17)/22:5(4Z,7Z,10Z,13Z,16Z)); PA(22:6(4Z,7Z,10Z,13E,15E,19Z)-OH(17)/22:5(7Z,10Z,13Z,16Z,19Z)); PA(22:6(4Z,7Z,10Z,13E,15E,19Z)-OH(17)/22:6(4Z,7Z,10Z,13Z,16Z,19Z)); PA(22:6(4Z,7Z,10Z,13E,15E,19Z)-OH(17)/24:0); PA(22:6(4Z,7Z,10Z,13E,15E,19Z)-OH(17)/24:1(15Z)); PA(22:6(4Z,7Z,10Z,13E,15E,19Z)-OH(17)/2:0); PA(22:6(4Z,7Z,10Z,13E,15E,19Z)-OH(17)/8:0); PA(22:6(4Z,7Z,10Z,13E,15E,19Z)-OH(17)/a-13:0); PA(22:6(4Z,7Z,10Z,13E,15E,19Z)-OH(17)/a-15:0); PA(22:6(4Z,7Z,10Z,13E,15E,19Z)-OH(17)/a-17:0); PA(22:6(4Z,7Z,10Z,13E,15E,19Z)-OH(17)/a-21:0); PA(22:6(4Z,7Z,10Z,13E,15E,19Z)-OH(17)/a-25:0); PA(22:6(4Z,7Z,10Z,13E,15E,19Z)-OH(17)/i-12:0); PA(22:6(4Z,7Z,10Z,13E,15E,19Z)-OH(17)/i-13:0); PA(22:6(4Z,7Z,10Z,13E,15E,19Z)-OH(17)/i-14:0); PA(22:6(4Z,7Z,10Z,13E,15E,19Z)-OH(17)/i-15:0); PA(22:6(4Z,7Z,10Z,13E,15E,19Z)-OH(17)/i-16:0); PA(22:6(4Z,7Z,10Z,13E,15E,19Z)-OH(17)/i-17:0); PA(22:6(4Z,7Z,10Z,13E,15E,19Z)-OH(17)/i-18:0); PA(22:6(4Z,7Z,10Z,13E,15E,19Z)-OH(17)/i-19:0); PA(22:6(4Z,7Z,10Z,13E,15E,19Z)-OH(17)/i-20:0); PA(22:6(4Z,7Z,10Z,13E,15E,19Z)-OH(17)/i-21:0); PA(22:6(4Z,7Z,10Z,13E,15E,19Z)-OH(17)/i-22:0); PA(22:6(4Z,7Z,10Z,13E,15E,19Z)-OH(17)/i-24:0); PA(22:6(4Z,7Z,10Z,13E,15E,19Z)-OH(17)/P-16:0); PA(22:6(4Z,7Z,10Z,13Z,16Z,19Z)/14:0); PA(22:6(4Z,7Z,10Z,13Z,16Z,19Z)/14:1(9Z)); PA(22:6(4Z,7Z,10Z,13Z,16Z,19Z)/15:0); PA(22:6(4Z,7Z,10Z,13Z,16Z,19Z)/16:0); PA(22:6(4Z,7Z,10Z,13Z,16Z,19Z)/16:1(9Z))

Protein: Lipase member I (gene LIPI, UniProt Q6XZB0, HMDBP07318, locus 21q11.2); also called CT17, Cancer/testis antigen 17, LPD lipase, Membrane-associated phosphatidic acid-selective phospholipase A1-beta, mPA-PLA1 beta (part 8 of 11)